Xylene degradation - Corynebacterium glutamicum K051
KEGG pathway cgu00622
Organism: Corynebacterium glutamicum K051 (Prokaryotes > Bacteria > Actinomycetota > Corynebacterium)
The steps and any description are KEGG's general ones. This genome's genes are matched to them by orthology.
Class: Metabolism > Xenobiotics biodegradation and metabolism

[Benzoate degradation, benzoate => catechol / methylbenzoate => methylcatechol (module M00551, complete in this genome)]
1) Benzoate => (1R,6S)-1,6-Dihydroxycyclohexa-2,4-diene-1-carboxylate. Benzoate + NADH + H+ + Oxygen <=> (1R,6S)-1,6-Dihydroxycyclohexa-2,4-diene-1-carboxylate + NAD+ (R05621, EC 1.14.12.10). Catalysed by benzoate/toluate 1,2-dioxygenase subunit alpha: BenA (WA5_2320); benzoate/toluate 1,2-dioxygenase subunit beta: BenB (WA5_2321); benzoate/toluate 1,2-dioxygenase reductase component: BenC (WA5_2322).
2) (1R,6S)-1,6-Dihydroxycyclohexa-2,4-diene-1-carboxylate => Catechol. (1R,6S)-1,6-Dihydroxycyclohexa-2,4-diene-1-carboxylate + NAD+ <=> Catechol + NADH + CO2 + H+ (R00813, EC 1.3.1.25). Catalysed by dihydroxycyclohexadiene carboxylate dehydrogenase: BenD (WA5_2323).
3) New starting compound: Toluate => cis-1,2-Dihydroxy-4-methylcyclohexa-3,5-diene-1-carboxylate. Toluate + Oxygen + NADH + H+ <=> cis-1,2-Dihydroxy-4-methylcyclohexa-3,5-diene-1-carboxylate + NAD+ (R05290, EC 1.14.12.-). Catalysed by benzoate/toluate 1,2-dioxygenase subunit alpha: BenA; benzoate/toluate 1,2-dioxygenase subunit beta: BenB; benzoate/toluate 1,2-dioxygenase reductase component: BenC.
4) cis-1,2-Dihydroxy-4-methylcyclohexa-3,5-diene-1-carboxylate => 4-Methylcatechol. cis-1,2-Dihydroxy-4-methylcyclohexa-3,5-diene-1-carboxylate + NAD+ <=> 4-Methylcatechol + CO2 + NADH + H+ (R05292, EC 1.3.1.67). Catalysed by dihydroxycyclohexadiene carboxylate dehydrogenase: BenD.
5) New starting compound: o-Toluate => 1,2-Dihydroxy-6-methylcyclohexa-3,5-dienecarboxylate. o-Toluate + Oxygen + NADH + H+ <=> 1,2-Dihydroxy-6-methylcyclohexa-3,5-dienecarboxylate + NAD+ (R05428, EC 1.14.12.-). Catalysed by benzoate/toluate 1,2-dioxygenase subunit alpha: BenA; benzoate/toluate 1,2-dioxygenase subunit beta: BenB; benzoate/toluate 1,2-dioxygenase reductase component: BenC.
6) 1,2-Dihydroxy-6-methylcyclohexa-3,5-dienecarboxylate => 2,3-Dihydroxytoluene. 1,2-Dihydroxy-6-methylcyclohexa-3,5-dienecarboxylate + NAD+ <=> 2,3-Dihydroxytoluene + NADH + CO2 + H+ (R05314, EC 1.3.1.68). Catalysed by dihydroxycyclohexadiene carboxylate dehydrogenase: BenD.
7) New starting compound: m-Methylbenzoate => 1,6-Dihydroxy-5-methylcyclohexa-2,4-dienecarboxylate. m-Methylbenzoate + NADH + Oxygen + H+ <=> 1,6-Dihydroxy-5-methylcyclohexa-2,4-dienecarboxylate + NAD+ (R05665, EC 1.14.12.-). Catalysed by benzoate/toluate 1,2-dioxygenase subunit alpha: BenA; benzoate/toluate 1,2-dioxygenase subunit beta: BenB; benzoate/toluate 1,2-dioxygenase reductase component: BenC.
8) 1,6-Dihydroxy-5-methylcyclohexa-2,4-dienecarboxylate => 2,3-Dihydroxytoluene. 1,6-Dihydroxy-5-methylcyclohexa-2,4-dienecarboxylate + NAD+ <=> 2,3-Dihydroxytoluene + CO2 + NADH + H+ (R05309, EC 1.3.1.-). Catalysed by dihydroxycyclohexadiene carboxylate dehydrogenase: BenD.

[Further reactions]
4-Methylcatechol => 2-Hydroxy-5-methyl-cis,cis-muconic semialdehyde. 4-Methylcatechol + Oxygen <=> 2-Hydroxy-5-methyl-cis,cis-muconic semialdehyde (R05295, EC 1.13.11.2). Catalysed by catechol 2,3-dioxygenase: WA5_2007.
Toluate => cis-1,2-Dihydroxy-4-methylcyclohexa-3,5-diene-1-carboxylate. Toluate + Oxygen + NADPH + H+ <=> cis-1,2-Dihydroxy-4-methylcyclohexa-3,5-diene-1-carboxylate + NADP+ (R05291, EC 1.14.12.-). Catalysed by benzoate/toluate 1,2-dioxygenase subunit alpha: BenA; benzoate/toluate 1,2-dioxygenase subunit beta: BenB; benzoate/toluate 1,2-dioxygenase reductase component: BenC.
cis-1,2-Dihydroxy-4-methylcyclohexa-3,5-diene-1-carboxylate => 4-Methylcatechol. cis-1,2-Dihydroxy-4-methylcyclohexa-3,5-diene-1-carboxylate + NADP+ <=> 4-Methylcatechol + CO2 + NADPH + H+ (R05293, EC 1.3.1.67). Catalysed by dihydroxycyclohexadiene carboxylate dehydrogenase: BenD.
2,3-Dihydroxytoluene => 2-Hydroxy-6-keto-2,4-heptadienoate. 2,3-Dihydroxytoluene + Oxygen <=> 2-Hydroxy-6-keto-2,4-heptadienoate (R04089, EC 1.13.11.2). Catalysed by catechol 2,3-dioxygenase: WA5_2007.

[Modules complete in this genome]
Benzoate degradation, benzoate => catechol / methylbenzoate => methylcatechol (M00551)
